Path2Models BMID000000141725: Amino sugar and nucleotide sugar metabolism
Organism: Borrelia burgdorferi (strain ATCC 35210 / B31 / CIP 102532 / DSM 4680)
16 reactions and 22 genes.
The model assigns no subsystems; reactions are grouped by the KEGG pathway of their KEGG reaction, so a group may be only a fragment of its pathway. Arrows are two-way because the pipeline did not curate directions.

- alpha-D-mannose 1-phosphate(2-) <=> D-mannopyranose 6-phosphate(2-) in the intracellular. D-mannose 6-phosphate 1,6-phosphomutase (EC 5.4.2.8), encoded by BB_0835 or MetaCyc_G9SO_844_MONOMER. KEGG R01818.
- beta-D-fructofuranose 6-phosphate(2-) <=> D-mannopyranose 6-phosphate(2-) in the intracellular. D-mannose-6-phosphate aldose-ketose-isomerase (EC 5.3.1.8), encoded by BB_0407 or MetaCyc_G9SO_406_MONOMER. KEGG R00772, R01819.
- UDP-N-acetyl-alpha-D-glucosamine(2-) + phosphoenolpyruvate <=> UDP-N-acetyl-3-O-(1-carboxylatovinyl)-alpha-D-glucosamine + phosphate in the intracellular. Phosphoenolpyruvate:UDP-N-acetyl-D-glucosamine 1-carboxyvinyl-transferase (EC 2.5.1.7), encoded by BB_0472 or MetaCyc_G9SO_477_MONOMER. KEGG R00660.
- H(+) + NADH(2-) + UDP-N-acetyl-3-O-(1-carboxylatovinyl)-alpha-D-glucosamine <=> UDP-N-acetyl-alpha-D-muramate + NAD(+) in the intracellular. UDP-N-acetylmuramate:NADP+ oxidoreductase (EC 1.1.1.158), encoded by BB_0598. KEGG R03191.
- H(+) + UDP-N-acetyl-3-O-(1-carboxylatovinyl)-alpha-D-glucosamine + NADPH <=> NADP(+) + UDP-N-acetyl-alpha-D-muramate in the intracellular. UDP-N-acetylmuramate:NADP+ oxidoreductase (EC 1.1.1.158), encoded by BB_0598 or MetaCyc_G9SO_600_MONOMER. KEGG R03192.
- N-acetyl-D-glucosamine 6-phosphate <=> N-acetyl-D-mannosamine-6-phosphate in the intracellular. N-Acetyl-D-glucosamine 6-phosphate 2-epimerase (EC 5.1.3.9), encoded by BB_0644 or MetaCyc_G9SO_653_MONOMER. KEGG R02087.
- H(+) + N-acetyl-D-mannosamine-6-phosphate + ADP <=> ATP + N-acetyl-alpha-D-mannosamine in the intracellular. ATP:N-acyl-D-mannosamine 6-phosphotransferase (EC 2.7.1.59, 2.7.1.60), encoded by MetaCyc_G9SO_840_MONOMER. KEGG R02705.
- 2 H(+) + N-acetyl-beta-muramate 6-phosphate + Protein histidine <=> N-acetylmuramate + Protein N(pi)-phospho-L-histidine in the intracellular. Protein-N(pai)-phosphohistidine:sugar N(pai)-phosphotransferase (EC 2.7.1.69), encoded by BB_0559. KEGG R08559.
- 2 H(+) + alpha-D-glucose 6-phosphate(2-) + Protein histidine <=> D-glucopyranose + Protein N(pi)-phospho-L-histidine in the intracellular. Protein-N(pai)-phosphohistidine:sugar N(pai)-phosphotransferase (EC 2.7.1.69), encoded by BB_0116 or BB_0559 or BB_0645 or BB_B29. KEGG R02738.
- N,N'-diacetylchitobiose + H2O <=> 2 N-acetyl-D-glucosamine in the intracellular. chitobiose N-acetylglucosaminohydrolase (EC 3.2.1.52), encoded by MetaCyc_G9SO_2_MONOMER. KEGG R00022, R06141.
- H(+) + GTP + alpha-D-mannose 1-phosphate(2-) <=> diphosphate(3-) + GDP-alpha-D-mannose in the intracellular. GTP:alpha-D-mannose-1-phosphate guanylyltransferase (EC 2.7.7.13), no gene assigned. KEGG R00885.
- H2O + N-acetyl-D-glucosamine 6-phosphate <=> acetate + 2-ammonio-2-deoxy-D-glucopyranose 6-phosphate(1-) in the intracellular. N-Acetyl-D-glucosamine-6-phosphate amidohydrolase (EC 3.5.1.25), encoded by MetaCyc_G9SO_148_MONOMER. KEGG R02059.
- H2O + 2-ammonio-2-deoxy-D-glucopyranose 6-phosphate(1-) <=> NH4(+) + beta-D-fructofuranose 6-phosphate(2-) in the intracellular. D-glucosamine-6-phosphate aminohydrolase (ketol isomerizing) (EC 3.5.99.6), encoded by BB_0152 or MetaCyc_G9SO_149_MONOMER. KEGG R00765.
- beta-D-fructofuranose 6-phosphate(2-) <=> alpha-D-glucose 6-phosphate(2-) in the intracellular. alpha-D-Glucose 6-phosphate ketol-isomerase (EC 5.3.1.9), encoded by BB_0730 or MetaCyc_G9SO_739_MONOMER. KEGG R02740.
- alpha-D-glucose 6-phosphate(2-) <=> alpha-D-glucose 1-phosphate(2-) in the intracellular. alpha-D-Glucose 1-phosphate 1,6-phosphomutase (EC 5.4.2.10, 5.4.2.2, 5.4.2.5, 5.4.2.6, 5.4.2.8), encoded by MetaCyc_G9SO_4_MONOMER. KEGG R00959.
- L-glutamine zwitterion + beta-D-fructofuranose 6-phosphate(2-) <=> 2-ammonio-2-deoxy-D-glucopyranose 6-phosphate(1-) + L-glutamate in the intracellular. L-glutamine:D-fructose-6-phosphate isomerase (deaminating) (EC 2.6.1.16), encoded by BB_0152. KEGG R00768.

Genes: BB_0116, BB_0559, BB_0645, BB_B29, BB_0730, MetaCyc_G9SO_739_MONOMER, BB_0407, MetaCyc_G9SO_406_MONOMER, BB_0835, MetaCyc_G9SO_844_MONOMER, BB_0152, MetaCyc_G9SO_149_MONOMER, BB_0472, MetaCyc_G9SO_477_MONOMER, BB_0598, MetaCyc_G9SO_600_MONOMER, BB_0644, MetaCyc_G9SO_653_MONOMER, MetaCyc_G9SO_4_MONOMER, MetaCyc_G9SO_2_MONOMER, MetaCyc_G9SO_840_MONOMER, MetaCyc_G9SO_148_MONOMER